Riboflavin metabolism in Ehrlichia chaffeensis str. Heartland
Subsystem of 1249651.3 (emmamglass/PATHGENN), a genome-scale metabolic model of Ehrlichia chaffeensis str. Heartland. It holds 8 reactions and 7 genes.
The model file names no subsystems; reactions are grouped by the subsystem or pathway that their identifiers have in BiGG, VMH, KEGG or MetaCyc, so a group may be only a fragment of its pathway.
Gene identifiers with a prefix, such as ech:ECH_0169, appear to be sequence matches in KEGG and can belong to other species.

1. 5-Amino-6-(5-Phosphoribitylamino)Uracil:Nadp+ 1'-Oxidoreductase, EC 1.1.1.193
   5-Amino-6--5-phosphoribitylaminouracil + NADP <-> NADPH + H+ + 5-Amino-6--5-phosphoribosylaminouracil  (cytosol)
   Genes: ech:ECH_0169

2. 3,4-Dihydroxy-2-butanone 4-phosphate synthase, EC 4.1.99.12
   D-Ribulose5-phosphate -> Formate + H+ + 3-4-dihydroxy-2-butanone4-phosphate  (cytosol)
   Genes: ech:ECH_0134

3. 5-amino-6-(D-ribitylamino)uracil butanedionetransferase, EC 2.5.1.78
   3-4-dihydroxy-2-butanone4-phosphate + 4--1-D-Ribitylamino-5-aminouracil -> 2 H2O + Phosphate + H+ + 6-7-Dimethyl-8--1-D-ribityllumazine  (cytosol)
   Genes: ech:ECH_0783

4. 6,7-Dimethyl-8-(1-D-ribityl)lumazine:6,7-dimethyl-8-(1-D-ribityl), EC 2.5.1.9
   2 6-7-Dimethyl-8--1-D-ribityllumazine + H+ -> 4--1-D-Ribitylamino-5-aminouracil + Riboflavin  (cytosol)
   Genes: ech:ECH_0239

5. ATP:riboflavin 5'-phosphotransferase, EC 2.7.1.26
   Riboflavin + ATP <-> ADP + FMN  (cytosol)
   Genes: sbr:SY1_23010 or ech:ECH_1061

6. ATP:FMN adenylyltransferase, EC 2.7.7.2
   ATP + FMN -> FAD + PPi  (cytosol)
   Genes: sbr:SY1_23010 or ech:ECH_1061

7. GTP 7,8-8,9-dihydrolase (diphosphate-forming), EC 3.5.4.25
   3 H2O + GTP -> PPi + Formate + 3 H+ + 2,5-Diamino-6-(5'-phosphoribosylamino)-4-pyrimidineone  (cytosol)
   Genes: ech:ECH_0045

8. 2,5-Diamino-6-hydroxy-4-(5-phosphoribosylamino)-pyrimidine 2-aminohydrolase, EC 3.5.4.26
   2,5-Diamino-6-(5'-phosphoribosylamino)-4-pyrimidineone + H2O + H+ -> 5-Amino-6--5-phosphoribosylaminouracil + NH3  (cytosol)
   Genes: ech:ECH_0169

Genes: sbr:SY1_23010, ech:ECH_1061, ech:ECH_0239, ech:ECH_0783, ech:ECH_0169, ech:ECH_0134, ech:ECH_0045